# De Novo Triacylglycerol Biosynthesis TG(16:1(9Z)/20:2(11Z,14Z)/22:2(13Z,16Z)) (SMP0089698, PW090718)

Organism: Rattus norvegicus
Category: Metabolite Pathway / Metabolic

## Summary
A triglyceride (TG, triacylglycerol, TAG, or triacylglyceride) is an ester derived from glycerol and three fatty acids. Triglycerides are the main constituents of body fat in humans and other animals, as well as vegetable fat. They are also present in the blood to enable the bidirectional transference of adipose fat and blood glucose from the liver, and are a major component of human skin oils (Wikipedia). De novo biosynthesis of triglycerides is also known as the phosphatidic acid pathway, and it is mainly associated with the liver and adipose tissue. All membrane-localized enzymes are coloured dark green in the image. First, dihydroxyacetone phosphate (or glycerone phosphate) from glycolysis is used by the cytosolic enzyme glycerol-3-phosphate dehydrogenase [NAD(+)] to synthesize sn-glycerol 3-phosphate. Second, the mitochondrial outer membrane enzyme glycerol-3-phosphate acyltransferase esterifies an acyl-group to the sn-1 position of sn-glycerol 3-phosphate to form 1-acyl-sn-glycerol 3-phosphate (lysophosphatidic acid or LPA). The next three steps are localized to the endoplasmic reticulum membrane. The enzyme 1-acyl-sn-glycerol-3-phosphate acyltransferase converts LPA into phosphatidic acid (1,2-diacyl-sn-glycerol 3-phosphate) by esterifying an acyl-group to the sn-2 position of the glycerol backbone. Next, magnesium-dependent phosphatidate phosphatase catalyzes the conversion of phosphatidic acid into diacylglycerol. Last, the enzyme diacylglycerol O-acyltransferase synthesizes triacylglycerol from diacylglycerol and a fatty acyl-CoA.

## Reactions and transport
1. NADH + Dihydroxyacetone phosphate + Hydrogen Ion => NAD + Glycerol 3-phosphate; catalyst: Glycerol-3-phosphate dehydrogenase [NAD(+)], cytoplasmic (Gpd1l)
2. Palmitoleyl-CoA + Glycerol 3-phosphate => Coenzyme A + LPA(16:1(9Z)/0:0); catalyst: Glycerol-3-phosphate acyltransferase 2, mitochondrial (Gpat2)
3. Transport: LPA(16:1(9Z)/0:0) [Mitochondrial Outer Membrane] => LPA(16:1(9Z)/0:0) [Endoplasmic Reticulum Membrane]
4. LPA(16:1(9Z)/0:0) + Eicosadienoyl-CoA => Coenzyme A + PA(16:1(9Z)/20:2(11Z,14Z)); catalyst: 1-acylglycerol-3-phosphate O-acyltransferase 1
5. Water + PA(16:1(9Z)/20:2(11Z,14Z)) => DG(16:1(9Z)/20:2(11Z,14Z)/0:0) + Phosphate; catalyst: Lipin 2
6. DG(16:1(9Z)/20:2(11Z,14Z)/0:0) + Docosadienoyl-CoA => TG(16:1(9Z)/20:2(11Z,14Z)/22:2(13Z,16Z)) + Coenzyme A; catalyst: Diacylglycerol O-acyltransferase (Dgat1)

## Linked pathways
Glycolysis via Dihydroxyacetone phosphate

## Proteins
Glycerol-3-phosphate dehydrogenase [NAD(+)] (Gpd1l, D3ZAP9); Glycerol-3-phosphate acyltransferase 2, mitochondrial (Gpat2, D3ZI76); 1-acylglycerol-3-phosphate O-acyltransferase 1; Lipin 2; Diacylglycerol O-acyltransferase 1 (Dgat1, Q9ERM3)

## Metabolites
Coenzyme A; DG(16:1(9Z)/20:2(11Z,14Z)/0:0); Dihydroxyacetone phosphate; Docosadienoyl-CoA; Eicosadienoyl-CoA; Glycerol 3-phosphate; Hydrogen Ion; LPA(16:1(9Z)/0:0); NAD; NADH; PA(16:1(9Z)/20:2(11Z,14Z)); Palmitoleyl-CoA; Phosphate; TG(16:1(9Z)/20:2(11Z,14Z)/22:2(13Z,16Z)); Water

## References
PMID 15057822, PMID 22673903